CoA synthesis in Catenibacterium mitsuokai DSM 15897
Subsystem of AGORA 1.03 Catenibacterium mitsuokai DSM 15897, a genome-scale metabolic model of Catenibacterium mitsuokai DSM 15897. It holds 8 reactions and 7 genes.

reaction | equation | compartment | EC | gene rule | PMID
ACPS1: acyl-carrier protein synthase | apoprotein + CoA => acyl carrier protein + H+ + adenosine 3,5-bismonophosphate(4-) | cytosol | 2.7.8.7 | 451640.5.peg.1818 | -
DPRr: 2 dehydropantoate 2 reductase | 2-Dehydropantoate + H+ + NADPH <=> NADP+ + (R)-Pantoate | cytosol | - | 451640.5.peg.1584 or 451640.5.peg.799 | -
PNTK: Pantothenate Kinase | ATP + (R)-Pantothenate => D-4-Phosphopantothenate + ADP + H+ | cytosol | 2.7.1.33 | 451640.5.peg.815 | -
PPNCL3: Phosphopantothenate-Cysteine Ligase | D-4-Phosphopantothenate + ATP + L-cysteine => N-((R)-4-Phosphopantothenoyl)-L-cysteine + AMP + H+ + Diphosphate | cytosol | 6.3.2, 6.3.2.5 | 451640.5.peg.816 | -
PPCDC: Phosphopantothenoylcysteine Decarboxylase | N-((R)-4-Phosphopantothenoyl)-L-cysteine + H+ => CO2 + Pantetheine 4-phosphate | cytosol | 4.1.1.36 | 451640.5.peg.816 | -
PTPAT: Phosphopantetheine Adenylyltransferase (Ec 2.7.7.3) | ATP + H+ + Pantetheine 4-phosphate => Dephospho-CoA + Diphosphate | cytosol | - | 451640.5.peg.1759 | -
DPCOAK: Dephospho Coenzyme A Kinase | ATP + Dephospho-CoA => ADP + CoA + H+ | cytosol | 2.7.1.24 | 451640.5.peg.571 | -
r0671: (R)-4-Phosphopantothenate:L-Cysteine Ligase Ec:6.3.2.5 | D-4-Phosphopantothenate + CTP + L-cysteine => N-((R)-4-Phosphopantothenoyl)-L-cysteine + CMP + H+ + Diphosphate | cytosol | - | 451640.5.peg.816 | -